Carotenoid biosynthesis in an organism or community that the file does not name
Subsystem of gapfilled_model (danielriosgarza/state_of_the_art_gapfilling), a genome-scale metabolic model of an organism or community that the file does not name. It holds 3 reactions.
The model file names no subsystems; reactions are grouped by the subsystem or pathway that their identifiers have in BiGG, VMH, KEGG or MetaCyc, so a group may be only a fragment of its pathway.

1. Geranylgeranyl-diphosphate:geranylgeranyl-diphosphate, EC 2.5.1.32, 2.5.1.99
   2 Geranylgeranyl diphosphate -> PPi + H+ + Prephytoene diphosphate  (cytosol)

2. prephytoene diphosphate:geranylgeranyl-diphosphate, EC 2.5.1.32
   Prephytoene diphosphate -> PPi + H+ + 15-cis-Phytoene  (cytosol)

3. prephytoene diphosphate:geranylgeranyl-diphosphate, EC 2.5.1.32
   Prephytoene diphosphate -> PPi + H+ + Phytoene  (cytosol)